One subsystem of AGORA2 Acinetobacter calcoaceticus PHEA 2, a genome-scale metabolic model of Acinetobacter calcoaceticus PHEA 2, version 2.01: 3 reactions and 6 genes.

- beta-carotene + O2 → 2 All-trans-Retinal in the cytosol. Beta-Carotene Dioxygenase (EC 1.13.11.63, 1.14.99.36), encoded by g.3519.peg.2939. Rhea 32890; KEGG R00032; MetaNetX MNXR96222.
- H2O + NAD+ + All-trans-Retinal → 2 H+ + NADH + all-trans-retinoate in the cytosol. Retinal Dehydrogenase (EC 1.2.1.36), encoded by g.3519.peg.132. Rhea 42083; KEGG R02123; MetaNetX MNXR103412.
- NAD+ + All-trans-Retinol ⇌ H+ + NADH + All-trans-Retinal in the cytosol. Retinol Dehydrogenase (All-Trans) (EC 1.1.1.1, 1.1.1.105), encoded by g.3519.peg.450 or g.3519.peg.1172 or g.3519.peg.2001 or g.3519.peg.727. Rhea 21287; KEGG R02124; MetaNetX MNXR103439.

Genes: g.3519.peg.2939, g.3519.peg.132, g.3519.peg.450, g.3519.peg.1172, g.3519.peg.2001, g.3519.peg.727

Subsystem: Vitamin A metabolism